Gut microbiome atlas model msp_0216: Benzoate degradation
Organism: Odoribacter laneus (metagenomic species pangenome msp_0216)
4 reactions.
The model file names no subsystems; reactions are grouped by the subsystem or pathway that their identifiers have in BiGG, VMH, KEGG or MetaCyc, so a group may be only a fragment of its pathway.

1. 4-hydroxybenzoate,NADPH:oxygen oxidoreductase (1-hydroxylating,, EC 1.14.13.64
   NADPH + O2 + 2 H+ + 4-Hydroxybenzoate → H2O + NADP + CO2 + Quinol  (cytosol)

2. (S)-3-Hydroxybutanoyl-CoA:NADP+ oxidoreductase, EC 1.1.1.157
   NADPH + H+ + Acetoacetyl-CoA → NADP + (S)-3-Hydroxybutyryl-CoA  (cytosol)

3. Glutaconyl-1-CoA carboxy-lyase, EC 4.1.1.70
   H+ + Glutaconyl-1-CoA → CO2 + Crotonyl-CoA  (cytosol)

4. 4-Carboxymuconolactone carboxy-lyase, EC 4.1.1.44
   H+ + 4-Carboxymuconolactone ⇌ CO2 + 3-oxoadipate-enol-lactone  (cytosol)